One subsystem of KBase model GCF_000827005.1, a genome-scale metabolic model of Streptomyces albus: 17 reactions and 16 genes.
The model file names no subsystems; reactions are grouped by the subsystem or pathway that their identifiers have in BiGG, VMH, KEGG or MetaCyc, so a group may be only a fragment of its pathway.

reaction | equation | compartment | EC | gene rule | PMID
beta-D-Glucose:NAD+ 1-oxoreductase | NAD + beta-D-Glucose ⇌ NADH + H+ + Gluconolactone | cytosol | 1.1.1.118, 1.1.1.47 | SLNWT_RS01290 | -
beta-D-Glucose:NADP+ 1-oxoreductase | NADP + beta-D-Glucose ⇌ NADPH + H+ + Gluconolactone | cytosol | 1.1.1.119, 1.1.1.47 | SLNWT_RS01290 | -
ATP:D-ribose 5-phosphotransferase | ATP + D-Ribose ⇌ ADP + H+ + ribose-5-phosphate | cytosol | 2.7.1.15 | SLNWT_RS27020 | -
D-ribose-5-phosphate aldose-ketose-isomerase | ribose-5-phosphate ⇌ D-Ribulose5-phosphate | cytosol | 5.3.1.6 | SLNWT_RS24155 | -
D-Ribulose-5-phosphate 3-epimerase | D-Ribulose5-phosphate ⇌ D-Xylulose5-phosphate | cytosol | 5.1.3.1 | SLNWT_RS29895 | -
D-Xylulose 5-phosphate D-glyceraldehyde-3-phosphate-lyase (adding phosphate; acetyl-phosphate-forming) | Phosphate + D-Xylulose5-phosphate → H2O + Glyceraldehyde3-phosphate + Acetylphosphate | cytosol | 4.1.2.22, 4.1.2.9 | SLNWT_RS04100 | -
2-dehydro-3-deoxy-D-gluconate-6-phosphate D-glyceraldehyde-3-phosphate-lyase | 2-Keto-3-deoxy-6-phosphogluconate ⇌ Pyruvate + Glyceraldehyde3-phosphate | cytosol | 4.1.2.-, 4.1.2.14 | SLNWT_RS31050 | -
sedoheptulose-7-phosphate:D-glyceraldehyde-3-phosphate glyceronetransferase | Glyceraldehyde3-phosphate + Sedoheptulose7-phosphate ⇌ D-fructose-6-phosphate + D-Erythrose4-phosphate | cytosol | 2.2.1.2 | SLNWT_RS27495 | -
2-deoxy-D-ribose-5-phosphate acetaldehyde-lyase (D-glyceraldehyde-3-phosphate-forming) | deoxyribose-5-phosphate ⇌ Acetaldehyde + Glyceraldehyde3-phosphate | cytosol | 4.1.2.4 | SLNWT_RS22280 | -
Sedoheptulose-7-phosphate:D-glyceraldehyde-3-phosphate glycolaldehyde transferase | Glyceraldehyde3-phosphate + Sedoheptulose7-phosphate ⇌ ribose-5-phosphate + D-Xylulose5-phosphate | cytosol | 2.2.1.1 | SLNWT_RS27500 | -
ATP:D-ribose-5-phosphate diphosphotransferase | ATP + ribose-5-phosphate ⇌ AMP + H+ + PRPP | cytosol | 2.7.6.1 | SLNWT_RS20575 | -
ATP:2-dehydro-3-deoxy-D-gluconate 6-phosphotransferase | ATP + 2-keto-3-deoxygluconate ⇌ ADP + H+ + 2-Keto-3-deoxy-6-phosphogluconate | cytosol | 2.7.1.178, 2.7.1.45 | SLNWT_RS31080 | -
Deoxyribokinase | ADP + H+ + deoxyribose-5-phosphate ⇌ ATP + Thyminose | cytosol | 2.7.1.15 | SLNWT_RS27020 | -
ATP:D-Gluconate 6-phosphotransferase | ATP + GLCN ⇌ ADP + H+ + 6-Phospho-D-gluconate | cytosol | 2.7.1.12 | SLNWT_RS28640 | -
6-Phospho-D-gluconate:NADP+ 2-oxidoreductase (decarboxylating) | NADP + 6-Phospho-D-gluconate → NADPH + CO2 + D-Ribulose5-phosphate | cytosol | 1.1.1.351, 1.1.1.44 | SLNWT_RS16830 | -
beta-D-Glucose-6-phosphate:NADP+ 1-oxoreductase | NADP + beta-D-Glucose 6-phosphate ⇌ NADPH + H+ + 6-phospho-D-glucono-1-5-lactone | cytosol | 1.1.1.49 | SLNWT_RS27490 | -
6-Phospho-D-glucono-1,5-lactone lactonohydrolase | H2O + 6-phospho-D-glucono-1-5-lactone → H+ + 6-Phospho-D-gluconate | cytosol | 3.1.1.31 | SLNWT_RS27480 or SLNWT_RS01095 | -

Genes: SLNWT_RS01290, SLNWT_RS31050, SLNWT_RS24155, SLNWT_RS27020, SLNWT_RS31080, SLNWT_RS29895, SLNWT_RS27480, SLNWT_RS01095, SLNWT_RS27495, SLNWT_RS22280, SLNWT_RS20575, SLNWT_RS16830, SLNWT_RS04100, SLNWT_RS27500, SLNWT_RS28640, SLNWT_RS27490

Subsystem: Pentose phosphate pathway